One subsystem of Diaphorobacter-nitroreducens (paromita98/RECONSTRUCTION-OF-GENOME-SCALE-METABOLIC-MODEL), a genome-scale metabolic model of Diaphorobacter nitroreducens: 16 reactions and 17 genes.

1. Acetyl-CoA:acetyl-CoA C-acetyltransferase, EC 2.3.1.9
   2 Acetyl-CoA ⇌ CoA + Acetoacetyl-CoA  (cytosol)
   Genes: NZ_CP016278_1_1199726_1200907 or NZ_CP016278_1_1257000_1255831 or NZ_CP016278_1_2636002_2634809 or NZ_CP016278_1_3091537_3090332 or NZ_CP016278_1_3112547_3111384 or NZ_CP016278_1_3206280_3207449 or NZ_CP016278_1_3730617_3731780 or NZ_CP016278_1_3777578_3778768 or NZ_CP016278_1_3934413_3935609 or NZ_CP016278_1_685629_686795 or NZ_CP016278_1_824498_825670

2. (R)-3-Hydroxybutanoyl-CoA:NADP+ oxidoreductase, EC 1.1.1.36
   H+ + NADPH + Acetoacetyl-CoA → NADP + (R)-3-Hydroxybutanoyl-CoA  (cytosol)
   Genes: NZ_CP016278_1_3775333_3777411 or NZ_CP016278_1_683529_685577

3. (3R)-3-Hydroxybutanoyl-CoA hydro-lyase, EC 4.2.1.150
   (R)-3-Hydroxybutanoyl-CoA ⇌ H2O + Crotonyl-CoA  (cytosol)

4. (S)-3-Hydroxybutanoyl-CoA hydro-lyase, EC 4.2.1.150
   (S)-3-Hydroxybutyryl-CoA ⇌ H2O + Crotonyl-CoA  (cytosol)

5. rxn03874, EC 4.2.1.150
   H2O + H+ + Crotonyl-CoA ⇌ 3-Hydroxybutanoyl-CoA  (cytosol)

6. (S)-3-Hydroxybutanoyl-CoA:NADP+ oxidoreductase, EC 1.1.1.36
   2 H+ + NADPH + Acetoacetyl-CoA → NADP + 3-Hydroxybutanoyl-CoA  (cytosol)
   Genes: NZ_CP016278_1_3775333_3777411 or NZ_CP016278_1_683529_685577 or NZ_CP016278_1_2751465_2752304

7. 3_Hydroxybutyryl_CoA_reductase, EC 1.1.1.36
   NAD + M_3_Hydroxybutyryl_CoA ⇌ 2 H+ + NADH + Acetoacetyl-CoA  (cytosol)
   Genes: NZ_CP016278_1_3775333_3777411 or NZ_CP016278_1_683529_685577

8. butanoyl-CoA:acetyl-CoA C-butanoyltransferase, EC 2.3.1.9, 2.3.1.16
   Acetyl-CoA + Butyryl-CoA ⇌ CoA + 3-Oxohexanoyl-CoA  (cytosol)
   Genes: NZ_CP016278_1_1199735_1200904 or NZ_CP016278_1_824498_825670

9. (3R)-3-Hydroxyacyl-CoA:NADP+ oxidoreductase, EC 1.1.1.36
   H+ + NADPH + 3-Oxohexanoyl-CoA ⇌ NADP + (R)-Hydroxyhexanoyl-CoA  (cytosol)
   Genes: NZ_CP016278_1_3775333_3777411 or NZ_CP016278_1_683529_685577

10. (S)-Malate:CoA ligase (ADP-forming), EC 6.2.1.9
   ATP + CoA + L-Malate → Phosphate + ADP + Malyl-CoA  (cytosol)
   Genes: NZ_CP016278_1_3365944_3367101 and NZ_CP016278_1_3367124_3368014

11. Methylmalonyl-CoA epimerase, EC 5.1.99.1
   L-methylmalonyl-CoA ⇌ D-methylmalonyl-CoA  (cytosol)

12. (3R)-3-Hydroxyacyl-CoA:NADP+ oxidoreductase, EC 1.1.1.36
   NADP + (R)-3-Hydroxyacyl-CoA ⇌ H+ + NADPH + 3-Oxoacyl-CoA  (cytosol)
   Genes: NZ_CP016278_1_3775333_3777411 or NZ_CP016278_1_683529_685577

13. (3R)-3-Hydroxyacyl-CoA:NADP+ oxidoreductase, EC 1.1.1.36
   H+ + NADPH + 3-Oxodecanoyl-CoA ⇌ NADP + (R)-Hydroxydecanoyl-CoA  (cytosol)
   Genes: NZ_CP016278_1_3775333_3777411 or NZ_CP016278_1_683529_685577

14. (R)-Hydroxyacyl-CoA:NADP oxidoreductase, EC 1.1.1.36
   H+ + NADPH + 3-Oxododecanoyl-CoA ⇌ NADP + (R)-3-Hydroxydodecanoyl-CoA  (cytosol)
   Genes: NZ_CP016278_1_3775333_3777411 or NZ_CP016278_1_683529_685577

15. (3R)-3-Hydroxyacyl-CoA:NADP+ oxidoreductase, EC 1.1.1.36
   H+ + NADPH + 3-Oxotetradecanoyl-CoA ⇌ NADP + (R)-3-hydroxytetradecanoyl-coa  (cytosol)
   Genes: NZ_CP016278_1_3775333_3777411 or NZ_CP016278_1_683529_685577

16. (3R)-3-Hydroxyacyl-CoA:NADP+ oxidoreductase, EC 1.1.1.36
   H+ + NADPH + 3-Oxooctanoyl-CoA ⇌ NADP + (R)-Hydroxyoctanoyl-CoA  (cytosol)
   Genes: NZ_CP016278_1_3775333_3777411 or NZ_CP016278_1_683529_685577

Genes: NZ_CP016278_1_1199726_1200907, NZ_CP016278_1_1257000_1255831, NZ_CP016278_1_2636002_2634809, NZ_CP016278_1_3091537_3090332, NZ_CP016278_1_3112547_3111384, NZ_CP016278_1_3206280_3207449, NZ_CP016278_1_3730617_3731780, NZ_CP016278_1_3777578_3778768, NZ_CP016278_1_3934413_3935609, NZ_CP016278_1_685629_686795, NZ_CP016278_1_824498_825670, NZ_CP016278_1_1199735_1200904, NZ_CP016278_1_3365944_3367101, NZ_CP016278_1_3367124_3368014, NZ_CP016278_1_3775333_3777411, NZ_CP016278_1_683529_685577, NZ_CP016278_1_2751465_2752304

Subsystem: ethylmalonyl-CoA pathway